# Biosynthesis of secondary metabolites - Halobacillus salinarum (part 2 of 3)
KEGG pathway hsan01110
Organism: Halobacillus salinarum (Prokaryotes > Bacteria > Bacilli > Halobacillus)
Projected from a reference pathway through KEGG orthologs, so not all of it need apply to this organism.
Only part of this genome's gene assignments is listed here.

[C5 isoprenoid biosynthesis, non-mevalonate pathway (module M00096, partly present)]
Step 1: D-Glyceraldehyde 3-phosphate + Pyruvate <=> 1-Deoxy-D-xylulose 5-phosphate. Pyruvate + D-Glyceraldehyde 3-phosphate <=> 1-Deoxy-D-xylulose 5-phosphate + CO2 (R05636, EC 2.2.1.7). Catalysed by 1-deoxy-D-xylulose-5-phosphate synthase: dxs (MUN89_11290).
Step 2: 1-Deoxy-D-xylulose 5-phosphate <=> 2-C-Methyl-D-erythritol 4-phosphate. 2-C-Methyl-D-erythritol 4-phosphate + NADP+ <=> 1-Deoxy-D-xylulose 5-phosphate + NADPH + H+ (R05688, EC 1.1.1.267). Catalysed by 1-deoxy-D-xylulose-5-phosphate reductoisomerase: dxr (MUN89_13820).
Step 3: 2-C-Methyl-D-erythritol 4-phosphate <=> 4-(Cytidine 5'-diphospho)-2-C-methyl-D-erythritol. 2-C-Methyl-D-erythritol 4-phosphate + CTP <=> 4-(Cytidine 5'-diphospho)-2-C-methyl-D-erythritol + Diphosphate (R05633, EC 2.7.7.60). Catalysed by 2-C-methyl-D-erythritol 4-phosphate cytidylyltransferase / 2-C-methyl-D-erythritol 2,4-cyclodiphosphate synthase: ispF (MUN89_01265).
Step 4: 4-(Cytidine 5'-diphospho)-2-C-methyl-D-erythritol <=> 2-Phospho-4-(cytidine 5'-diphospho)-2-C-methyl-D-erythritol. 4-(Cytidine 5'-diphospho)-2-C-methyl-D-erythritol + ATP <=> 2-Phospho-4-(cytidine 5'-diphospho)-2-C-methyl-D-erythritol + ADP (R05634, EC 2.7.1.148). Catalysed by 4-diphosphocytidyl-2-C-methyl-D-erythritol kinase: ispE (MUN89_01545).
Step 5: 2-Phospho-4-(cytidine 5'-diphospho)-2-C-methyl-D-erythritol <=> 2-C-Methyl-D-erythritol 2,4-cyclodiphosphate. 2-Phospho-4-(cytidine 5'-diphospho)-2-C-methyl-D-erythritol <=> 2-C-Methyl-D-erythritol 2,4-cyclodiphosphate + CMP (R05637, EC 4.6.1.12). Catalysed by 2-C-methyl-D-erythritol 4-phosphate cytidylyltransferase / 2-C-methyl-D-erythritol 2,4-cyclodiphosphate synthase: ispF.
Step 6: 2-C-Methyl-D-erythritol 2,4-cyclodiphosphate <=> 1-Hydroxy-2-methyl-2-butenyl 4-diphosphate. Reaction R08689 or R10859.
Step 7: 1-Hydroxy-2-methyl-2-butenyl 4-diphosphate <=> Isopentenyl diphosphate. Reaction R05884.
Step 8: Isopentenyl diphosphate <=> Dimethylallyl diphosphate (R01123, EC 5.3.3.2). Catalysed by isopentenyl-diphosphate Delta-isomerase: fni (MUN89_12010).

[Ornithine-ammonia cycle (module M00978, partly present)]
Step 1: Ammonia <=> L-Glutamine. ATP + L-Glutamate + Ammonia <=> ADP + Orthophosphate + L-Glutamine (R00253, EC 6.3.1.2). Catalysed by glutamine synthetase: glnA (MUN89_13535), glnA (MUN89_15315).
Step 2: L-Glutamine <=> Carbamoyl phosphate. 2 ATP + L-Glutamine + HCO3- + H2O <=> 2 ADP + Orthophosphate + L-Glutamate + Carbamoyl phosphate (R00575, EC 6.3.5.5). Catalysed by carbamoyl-phosphate synthase large subunit: MUN89_04100, carB (MUN89_14320); carbamoyl-phosphate synthase small subunit: MUN89_04090, MUN89_14325.
Step 3: Carbamoyl phosphate <=> L-Citrulline. Carbamoyl phosphate + L-Ornithine <=> Orthophosphate + L-Citrulline (R01398, EC 2.1.3.3). Catalysed by ornithine carbamoyltransferase: argF (MUN89_04105).
Step 4: L-Citrulline <=> N-(L-Arginino)succinate. ATP + L-Citrulline + L-Aspartate <=> AMP + Diphosphate + N-(L-Arginino)succinate (R01954, EC 6.3.4.5). Catalysed by argininosuccinate synthase: MUN89_17625.
Step 5: N-(L-Arginino)succinate <=> L-Arginine. N-(L-Arginino)succinate <=> Fumarate + L-Arginine (R01086, EC 4.3.2.1). Catalysed by argininosuccinate lyase: argH (MUN89_17620).
Step 6: L-Arginine <=> CO2 + Ammonia. Reaction R13308.

[Staphyloxanthin biosynthesis, bacteria, farnesyl-PP => staphyloxanthin (module M01038, partly present)]
Step 1: trans,trans-Farnesyl diphosphate <=> Presqualene diphosphate. 2 trans,trans-Farnesyl diphosphate <=> Diphosphate + Presqualene diphosphate (R00702, EC 2.5.1.96). Catalysed by 4,4'-diapophytoene synthase: MUN89_15050.
Step 2: Presqualene diphosphate <=> 4,4'-Diapophytoene. Presqualene diphosphate <=> 4,4'-Diapophytoene + Diphosphate (R09793, EC 2.5.1.96). Catalysed by 4,4'-diapophytoene synthase: MUN89_15050.
Step 3: 4,4'-Diapophytoene <=> 4,4'-Diaponeurosporene. Reaction R07653.
Step 4: 4,4'-Diaponeurosporene => 4,4'-Diaponeurosporen-4-al. Reaction R09727.
Step 5: 4,4'-Diaponeurosporen-4-al => 4,4'-Diaponeurosporenic acid. Reaction R09728.
Step 6: 4,4'-Diaponeurosporenic acid <=> Glucosyl-4,4'-diaponeurosporenoate (R07655, EC 2.4.1.-). Catalysed by 4,4'-diaponeurosporenoate glycosyltransferase: MUN89_21745.
Step 7: Glucosyl-4,4'-diaponeurosporenoate <=> Staphyloxanthin (R07656, EC 2.3.1.-). Catalysed by glycosyl-4,4'-diaponeurosporenoate acyltransferase: MUN89_21740.

[Phenylalanine biosynthesis, chorismate => phenylpyruvate => phenylalanine (module M00024, partly present)]
Step 1: Chorismate <=> Prephenate (R01715, EC 5.4.99.5). Catalysed by chorismate mutase: aroH (MUN89_12110); chorismate mutase: MUN89_10305; 3-deoxy-7-phosphoheptulonate synthase / chorismate mutase: MUN89_09530, MUN89_11480.
Step 2: Prephenate <=> Phenylpyruvate. Prephenate <=> Phenylpyruvate + H2O + CO2 (R01373, EC 4.2.1.51). Catalysed by prephenate dehydratase: pheA (MUN89_10310).
Step 3: Phenylpyruvate <=> L-Phenylalanine. L-Phenylalanine + 2-Oxoglutarate <=> Phenylpyruvate + L-Glutamate (R00694, EC 2.6.1.1, 2.6.1.9). Catalysed by aspartate aminotransferase: MUN89_12245; histidinol-phosphate aminotransferase: hisC.

[Trehalose biosynthesis, D-glucose-1P => trehalose (module M00565, partly present)]
Step 1: D-Glucose 1-phosphate <=> ADP-glucose. ATP + D-Glucose 1-phosphate <=> Diphosphate + ADP-glucose (R00948, EC 2.7.7.27). Catalysed by glucose-1-phosphate adenylyltransferase: MUN89_03435, glgD (MUN89_03440).
Step 2: ADP-glucose <=> Amylose. ADP-glucose + Amylose <=> ADP + Amylose (R02421, EC 2.4.1.21). Catalysed by starch synthase: glgA (MUN89_03445).
Step 3: Amylose <=> Starch (R02110, EC 2.4.1.18). Catalysed by 1,4-alpha-glucan branching enzyme: glgB (MUN89_03430).
Step 4: Starch <=> Maltodextrin. Reaction R11261.
Step 5: Maltodextrin <=> 1-alpha-D-[(1->4)-alpha-D-Glucosyl](n-1)-alpha-D-glucopyranoside. Reaction R01824.
Step 6: 1-alpha-D-[(1->4)-alpha-D-Glucosyl](n-1)-alpha-D-glucopyranoside <=> alpha,alpha-Trehalose. Reaction R11256.

[dTDP-L-Rha biosynthesis, Glc-1P => dTDP-L-Rha (module M00793, partly present)]
Step 1: D-Glucose 1-phosphate <=> dTDP-glucose. dTTP + D-Glucose 1-phosphate <=> Diphosphate + dTDP-glucose (R02328, EC 2.7.7.24). Catalysed by glucose-1-phosphate thymidylyltransferase: rfbA (MUN89_19495).
Step 2: dTDP-glucose <=> dTDP-4-oxo-6-deoxy-D-glucose. dTDP-glucose <=> dTDP-4-oxo-6-deoxy-D-glucose + H2O (R06513, EC 4.2.1.46). Catalysed by dTDP-glucose 4,6-dehydratase: rfbB (MUN89_19490).
Step 3: dTDP-4-oxo-6-deoxy-D-glucose <=> dTDP-4-dehydro-beta-L-rhamnose. Reaction R06514.
Step 4: dTDP-4-dehydro-beta-L-rhamnose <=> dTDP-L-rhamnose. Reaction R02777.

[Further reactions]
3-Oxo-OPC8-CoA <=> OPC6-CoA. OPC6-CoA + Acetyl-CoA <=> CoA + 3-Oxo-OPC8-CoA (R07891, EC 2.3.1.16). Catalysed by acetyl-CoA acyltransferase: MUN89_03810, MUN89_08910.
3-Oxo-OPC6-CoA <=> OPC4-CoA. OPC4-CoA + Acetyl-CoA <=> CoA + 3-Oxo-OPC6-CoA (R07895, EC 2.3.1.16). Catalysed by acetyl-CoA acyltransferase: MUN89_03810, MUN89_08910.
3-Oxo-OPC4-CoA <=> (+)-7-Isojasmonic acid CoA. (+)-7-Isojasmonic acid CoA + Acetyl-CoA <=> CoA + 3-Oxo-OPC4-CoA (R07899, EC 2.3.1.16). Catalysed by acetyl-CoA acyltransferase: MUN89_03810, MUN89_08910.
15-cis-Phytoene <=> all-trans-Phytofluene. 15-cis-Phytoene + Acceptor <=> all-trans-Phytofluene + Reduced acceptor (R09692, EC 1.3.99.28, 1.3.99.29, 1.3.99.31). Catalysed by phytoene desaturase: crtI (MUN89_15045), crtI (MUN89_15060).
all-trans-Phytofluene <=> all-trans-zeta-Carotene. all-trans-Phytofluene + Acceptor <=> all-trans-zeta-Carotene + Reduced acceptor (R04787, EC 1.3.99.28, 1.3.99.29, 1.3.99.31). Catalysed by phytoene desaturase: crtI.
all-trans-zeta-Carotene <=> all-trans-Neurosporene. all-trans-zeta-Carotene + Reduced acceptor + Oxygen <=> all-trans-Neurosporene + 2 H2O + Acceptor (R04798, EC 1.3.99.26, 1.3.99.28, 1.3.99.31). Catalysed by phytoene desaturase: crtI.
all-trans-Neurosporene <=> Lycopene. all-trans-Neurosporene + Reduced acceptor + Oxygen <=> Lycopene + Acceptor + 2 H2O (R04800, EC 1.3.99.26, 1.3.99.31). Catalysed by phytoene desaturase: crtI.
Acetyl-CoA <=> Acetoacetyl-CoA. 2 Acetyl-CoA <=> CoA + Acetoacetyl-CoA (R00238, EC 2.3.1.16, 2.3.1.9). Catalysed by acetyl-CoA C-acetyltransferase: MUN89_03580, MUN89_05020; acetyl-CoA acyltransferase: MUN89_03810, MUN89_08910.
2-Phosphoglycolate <=> Glycolate. 2-Phosphoglycolate + H2O <=> Glycolate + Orthophosphate (R01334, EC 3.1.3.18). Catalysed by phosphoglycolate phosphatase: MUN89_06595.
Glycolate + Oxygen <=> Glyoxylate + Hydrogen peroxide (R00475, EC 1.1.3.15). Catalysed by glycolate dehydrogenase FAD-linked subunit: MUN89_00270; glycolate dehydrogenase iron-sulfur subunit: MUN89_00265.
Hydrogen peroxide <=> Oxygen. 2 Hydrogen peroxide <=> Oxygen + 2 H2O (R00009, EC 1.11.1.6). Catalysed by catalase: MUN89_19985.
Glycine <=> L-Serine. 5,10-Methylenetetrahydrofolate + Glycine + H2O <=> Tetrahydrofolate + L-Serine (R00945, EC 2.1.2.1). Catalysed by glycine hydroxymethyltransferase: MUN89_05210.
Hydroxypyruvate <=> D-Glycerate. D-Glycerate + NAD+ <=> Hydroxypyruvate + NADH + H+ (R01388, EC 1.1.1.26). Catalysed by glyoxylate reductase: MUN89_09080.
Glycine <=> Ammonia. Glycine + Tetrahydrofolate + NAD+ <=> 5,10-Methylenetetrahydrofolate + Ammonia + CO2 + NADH + H+ (R01221, EC 1.4.1.27). Catalysed by glycine cleavage system P protein (glycine dehydrogenase) subunit 1: gcvPA (MUN89_11140); glycine cleavage system P protein (glycine dehydrogenase) subunit 2: gcvPB (MUN89_11145); dihydrolipoyl dehydrogenase: lpdA (MUN89_11360), lpdA (MUN89_14755); glycine cleavage system H protein: gcvH (MUN89_08925).
2-Methoxy-6-all-trans-polyprenyl-1,4-benzoquinol <=> 5-Methoxy-2-methyl-3-(all-trans-polyprenyl)benzene-1,4-diol. S-Adenosyl-L-methionine + 2-Methoxy-6-all-trans-polyprenyl-1,4-benzoquinol <=> S-Adenosyl-L-homocysteine + 5-Methoxy-2-methyl-3-(all-trans-polyprenyl)benzene-1,4-diol (R09737, EC 2.1.1.201). Catalysed by demethylmenaquinone methyltransferase / 2-methoxy-6-polyprenyl-1,4-benzoquinol methylase: MUN89_12080.
D-Fructose 6-phosphate <=> D-Mannose 6-phosphate. D-Mannose 6-phosphate <=> D-Fructose 6-phosphate (R00772, EC 5.3.1.8). Catalysed by mannose-6-phosphate isomerase: manA (MUN89_07020).
L-Galactose <=> L-Galactono-1,4-lactone. L-Galactose + NAD+ <=> L-Galactono-1,4-lactone + NADH + H+ (R07675, EC 1.1.1.122). Catalysed by D-threo-aldose 1-dehydrogenase: MUN89_20640.
Anthraniloyl-CoA <=> 2-Methylquinolin-4-ol. Anthraniloyl-CoA + 2 Malonyl-CoA <=> 2-Methylquinolin-4-ol + 3 CO2 + 3 CoA (R12049, EC 2.3.1.-). Catalysed by acyl carrier protein: acpP (MUN89_14150).
Indoleglycerol phosphate <=> Indole. Indoleglycerol phosphate <=> Indole + D-Glyceraldehyde 3-phosphate (R02340, EC 4.2.1.20). Catalysed by tryptophan synthase alpha chain: trpA; tryptophan synthase beta chain: trpB.
L-Methionine <=> S-Adenosyl-L-methionine. Orthophosphate + Diphosphate + S-Adenosyl-L-methionine <=> ATP + L-Methionine + H2O (R00177, EC 2.5.1.6). Catalysed by S-adenosylmethionine synthetase: metK (MUN89_09310).
Fe-coproporphyrin III <=> Heme. Fe-coproporphyrin III + 2 Hydrogen peroxide <=> Heme + 2 CO2 + 4 H2O (R11522, EC 1.3.98.5). Catalysed by hydrogen peroxide-dependent heme synthase: MUN89_04910.
L-Arogenate <=> L-Phenylalanine. L-Arogenate <=> L-Phenylalanine + H2O + CO2 (R00691, EC 4.2.1.51). Catalysed by prephenate dehydratase: pheA.
Cadaverine => N-Hydroxycadaverine. Cadaverine + FADH2 + Oxygen <=> N-Hydroxycadaverine + FAD + H2O (R13598, EC 1.14.13.-). Catalysed by putrescine/cadaverine/1,3-diaminopropane N-hydroxylase: MUN89_01715, MUN89_04020, MUN89_18995.
trans,trans-Farnesyl diphosphate <=> di-trans,poly-cis-Undecaprenyl diphosphate. trans,trans-Farnesyl diphosphate + 8 Isopentenyl diphosphate <=> di-trans,poly-cis-Undecaprenyl diphosphate + 8 Diphosphate (R06447, EC 2.5.1.31). Catalysed by undecaprenyl diphosphate synthase: MUN89_02905, MUN89_13830.
trans,trans-Farnesyl diphosphate <=> all-trans-Heptaprenyl diphosphate. trans,trans-Farnesyl diphosphate + 4 Isopentenyl diphosphate <=> all-trans-Heptaprenyl diphosphate + 4 Diphosphate (R09247, EC 2.5.1.30). Catalysed by heptaprenyl diphosphate synthase component 1: MUN89_12075; heptaprenyl diphosphate synthase component 2: hepT (MUN89_12085).
Acyl-carrier protein + Malonyl-CoA <=> Malonyl-[acyl-carrier protein]. Malonyl-CoA + Acyl-carrier protein <=> CoA + Malonyl-[acyl-carrier protein] (R01626, EC 2.3.1.39). Catalysed by [acyl-carrier-protein] S-malonyltransferase: fabD (MUN89_14160).
Acetyl-CoA <=> Malonyl-CoA. ATP + Acetyl-CoA + HCO3- <=> ADP + Orthophosphate + Malonyl-CoA (R00742, EC 6.4.1.2). Catalysed by acetyl-CoA carboxylase, biotin carboxylase subunit: accC (MUN89_11255), MUN89_13345; acetyl-CoA carboxylase carboxyl transferase subunit alpha: accA (MUN89_09750); acetyl-CoA carboxylase carboxyl transferase subunit beta: accD (MUN89_09745); acetyl-CoA carboxylase biotin carboxyl carrier protein: MUN89_13340.
Acetaldehyde <=> Acetate. Acetaldehyde + NAD+ + H2O <=> Acetate + NADH + H+ (R00710, EC 1.2.1.3). Catalysed by aldehyde dehydrogenase (NAD+): MUN89_11635.
Acetate <=> Acetyl-CoA. ATP + Acetate + CoA <=> AMP + Diphosphate + Acetyl-CoA (R00235, EC 6.2.1.1). Catalysed by acetyl-CoA synthetase: acsA (MUN89_01725), MUN89_13320, MUN89_18400.
Propanoyl-CoA + Acetyl-CoA <=> 2-Methylacetoacetyl-CoA. Propanoyl-CoA + Acetyl-CoA <=> CoA + 2-Methylacetoacetyl-CoA (R00927, EC 2.3.1.16). Catalysed by acetyl-CoA acyltransferase: MUN89_03810, MUN89_08910.
cis-beta-D-Glucosyl-2-hydroxycinnamate <=> cis-2-Hydroxycinnamate. cis-beta-D-Glucosyl-2-hydroxycinnamate + H2O <=> cis-2-Hydroxycinnamate + D-Glucose (R04998, EC 3.2.1.21). Catalysed by beta-glucosidase: MUN89_08535, bglX (MUN89_19335).
Acetaldehyde <=> Acetate. Acetaldehyde + NADP+ + H2O <=> Acetate + NADPH + H+ (R00711, EC 1.2.1.-). Catalysed by aldehyde dehydrogenase: MUN89_04255.
Malonyl-CoA <=> Dodecanoyl-[acyl-carrier protein]. Malonyl-CoA + Acetyl-CoA <=> Dodecanoyl-[acyl-carrier protein] (R11671). Catalysed by 3-oxoacyl-[acyl-carrier protein] reductase: MUN89_09665, MUN89_13660, fabG (MUN89_14155), MUN89_15530, MUN89_18090, MUN89_19600; enoyl-[acyl-carrier protein] reductase I: fabI (MUN89_16025), fabI (MUN89_18725); [acyl-carrier-protein] S-malonyltransferase: fabD.
L-Aspartate <=> Oxaloacetate. L-Aspartate + 2-Oxoglutarate <=> Oxaloacetate + L-Glutamate (R00355, EC 2.6.1.1). Catalysed by aspartate aminotransferase: MUN89_12245.
Oxaloacetate <=> Phosphoenolpyruvate. ATP + Oxaloacetate <=> ADP + Phosphoenolpyruvate + CO2 (R00341, EC 4.1.1.49). Catalysed by phosphoenolpyruvate carboxykinase (ATP): pckA (MUN89_09305).
Phosphoenolpyruvate + Glycerone <=> Pyruvate + Glycerone phosphate (R01012, EC 2.7.1.121). Catalysed by phosphoenolpyruvate---glycerone phosphotransferase subunit DhaK: dhaK (MUN89_19265).
Glycerone phosphate <=> sn-Glycerol 1-phosphate. sn-Glycerol 1-phosphate + NAD+ <=> Glycerone phosphate + NADH + H+ (R05679, EC 1.1.1.261). Catalysed by glycerol-1-phosphate dehydrogenase [NAD(P)+]: MUN89_14820.
Glycerone phosphate <=> sn-Glycerol 1-phosphate. sn-Glycerol 1-phosphate + NADP+ <=> Glycerone phosphate + NADPH + H+ (R05680, EC 1.1.1.261). Catalysed by glycerol-1-phosphate dehydrogenase [NAD(P)+]: MUN89_14820.
Pyruvate <=> Phosphoenolpyruvate. ATP + Pyruvate <=> ADP + Phosphoenolpyruvate (R00200, EC 2.7.1.40). Catalysed by pyruvate kinase: pyk (MUN89_09760).
Pyruvate <=> Acetyl-CoA. Pyruvate + CoA + NAD+ <=> Acetyl-CoA + CO2 + NADH + H+ (R00209, EC 1.2.1.104). Catalysed by pyruvate dehydrogenase E1 component subunit alpha: pdhA (MUN89_14770); pyruvate dehydrogenase E1 component subunit beta: MUN89_08185, MUN89_14765; dihydrolipoyl dehydrogenase: lpdA; pyruvate dehydrogenase E2 component (dihydrolipoyllysine-residue acetyltransferase): MUN89_14760.
Sinapyl alcohol <=> Syringyl lignin (R03919, EC 1.11.1.21). Catalysed by catalase-peroxidase: katG (MUN89_19625).
Dopamine <=> 3,4-Dihydroxyphenylacetaldehyde. Dopamine + H2O + Oxygen <=> 3,4-Dihydroxyphenylacetaldehyde + Ammonia + Hydrogen peroxide (R04300, EC 1.4.3.4). Catalysed by monoamine oxidase: MUN89_12640, MUN89_17760.
L-Tyrosine <=> 3-(4-Hydroxyphenyl)pyruvate. L-Tyrosine + 2-Oxoglutarate <=> 3-(4-Hydroxyphenyl)pyruvate + L-Glutamate (R00734, EC 2.6.1.1, 2.6.1.9). Catalysed by aspartate aminotransferase: MUN89_12245; histidinol-phosphate aminotransferase: hisC.
Coniferyl alcohol <=> Guaiacyl lignin (R02596, EC 1.11.1.21). Catalysed by catalase-peroxidase: katG.
4-Coumaryl alcohol <=> p-Hydroxyphenyl lignin (R04007, EC 1.11.1.21). Catalysed by catalase-peroxidase: katG.
Dimethylallyl diphosphate <=> tRNA containing 6-isopentenyladenosine. Dimethylallyl diphosphate + tRNA adenine <=> Diphosphate + tRNA containing 6-isopentenyladenosine (R01122, EC 2.5.1.75). Catalysed by tRNA dimethylallyltransferase: miaA (MUN89_13565).
Isochorismate <=> (2S,3S)-2,3-Dihydro-2,3-dihydroxybenzoate. Isochorismate + H2O <=> (2S,3S)-2,3-Dihydro-2,3-dihydroxybenzoate + Pyruvate (R03037, EC 3.3.2.1). Catalysed by bifunctional isochorismate lyase / aryl carrier protein: MUN89_11435.
(2S,3S)-2,3-Dihydro-2,3-dihydroxybenzoate <=> 2,3-Dihydroxybenzoate. (2S,3S)-2,3-Dihydro-2,3-dihydroxybenzoate + NAD+ <=> 2,3-Dihydroxybenzoate + NADH + H+ (R01505, EC 1.3.1.28). Catalysed by 2,3-dihydro-2,3-dihydroxybenzoate dehydrogenase: MUN89_11420.
2,3-Dihydroxybenzoate <=> Enterochelin. 6 ATP + 3 2,3-Dihydroxybenzoate + 3 L-Serine <=> Enterochelin + 6 AMP + 6 Diphosphate (R07644, EC 6.3.2.14). Catalysed by bifunctional isochorismate lyase / aryl carrier protein: MUN89_11435; 2,3-dihydroxybenzoate---[aryl-carrier protein] ligase: MUN89_11430.
L-Valine <=> 3-Methyl-2-oxobutanoic acid. L-Valine + H2O + NAD+ <=> 3-Methyl-2-oxobutanoic acid + Ammonia + NADH + H+ (R01434, EC 1.4.1.9). Catalysed by leucine dehydrogenase: bcd (MUN89_11350).
L-Isoleucine <=> (S)-3-Methyl-2-oxopentanoic acid. L-Isoleucine + NAD+ + H2O <=> (S)-3-Methyl-2-oxopentanoic acid + Ammonia + NADH + H+ (R02196, EC 1.4.1.9). Catalysed by leucine dehydrogenase: bcd.
2-Oxoglutarate <=> Succinyl-CoA. 2-Oxoglutarate + CoA + NAD+ <=> Succinyl-CoA + CO2 + NADH + H+ (R08549, EC 1.2.1.105). Catalysed by 2-oxoglutarate dehydrogenase E1 component: MUN89_17145; dihydrolipoyl dehydrogenase: lpdA; 2-oxoglutarate dehydrogenase E2 component (dihydrolipoamide succinyltransferase): odhB (MUN89_17140).
L-Glutamate <=> 2-Oxoglutarate. 2 L-Glutamate + NADP+ <=> L-Glutamine + 2-Oxoglutarate + NADPH + H+ (R00114, EC 1.4.1.13). Catalysed by glutamate synthase (NADPH) small chain: MUN89_03480.
L-Glutamate <=> L-Glutamyl 5-phosphate. ATP + L-Glutamate <=> ADP + L-Glutamyl 5-phosphate (R00239, EC 2.7.2.11). Catalysed by glutamate 5-kinase: proB (MUN89_18740), proB (MUN89_21125).
L-Glutamate <=> N-Acetyl-L-glutamate. Acetyl-CoA + L-Glutamate <=> CoA + N-Acetyl-L-glutamate (R00259, EC 2.3.1.1). Catalysed by glutamate N-acetyltransferase / amino-acid N-acetyltransferase: argJ (MUN89_04075).
N-Acetyl-L-glutamate <=> N-Acetyl-L-glutamate 5-phosphate. ATP + N-Acetyl-L-glutamate <=> ADP + N-Acetyl-L-glutamate 5-phosphate (R02649, EC 2.7.2.8). Catalysed by acetylglutamate kinase: argB (MUN89_04080).
L-Glutamate + L-Aspartate 4-semialdehyde <=> 2-Oxoglutarate + L-2,4-Diaminobutanoate (R06977, EC 2.6.1.76). Catalysed by diaminobutyrate-2-oxoglutarate transaminase: ectB (MUN89_03535).
Links L-2,4-Diaminobutanoate and 1,3-Diaminopropane. L-2,4-Diaminobutanoate <=> 1,3-Diaminopropane + CO2 (R07650, EC 4.1.1.86). Catalysed by L-2,4-diaminobutyrate decarboxylase: MUN89_16870, MUN89_19010.
Uroporphyrinogen I <=> Coproporphyrinogen I. Uroporphyrinogen I <=> Coproporphyrinogen I + 4 CO2 (R04972, EC 4.1.1.37). Catalysed by uroporphyrinogen decarboxylase: hemE.
Coproporphyrinogen III <=> Coproporphyrin III. Coproporphyrinogen III + 3 Oxygen <=> Coproporphyrin III + 3 Hydrogen peroxide (R04178, EC 1.3.3.15). Catalysed by protoporphyrinogen/coproporphyrinogen III oxidase: hemY.
Heme <=> Heme O. Heme + H2O + trans,trans-Farnesyl diphosphate <=> Heme O + Diphosphate (R07411, EC 2.5.1.141). Catalysed by heme o synthase: cyoE (MUN89_14640).
Heme O <=> Heme A. Heme O + H2O + 2 Acceptor <=> Heme A + 2 Reduced acceptor (R07412, EC 1.17.99.9). Catalysed by heme a synthase: MUN89_07875.
Heme <=> 5-Oxo-delta-bilirubin. Heme + 5 Reduced acceptor + 4 Oxygen <=> 5-Oxo-delta-bilirubin + Fe2+ + Formaldehyde + 5 Acceptor + 4 H2O (R10468, EC 1.14.99.48). Catalysed by heme oxygenase (staphylobilin-producing): MUN89_11475.
3-Phospho-D-glycerate <=> 3-Phospho-D-glyceroyl phosphate. ATP + 3-Phospho-D-glycerate <=> ADP + 3-Phospho-D-glyceroyl phosphate (R01512, EC 2.7.2.3). Catalysed by phosphoglycerate kinase: MUN89_08070.
3-Phospho-D-glycerate <=> 3-Phosphonooxypyruvate. 3-Phospho-D-glycerate + NAD+ <=> 3-Phosphonooxypyruvate + NADH + H+ (R01513, EC 1.1.1.95). Catalysed by D-3-phosphoglycerate dehydrogenase / 2-oxoglutarate reductase: serA (MUN89_02130), MUN89_12875.
L-Serine <=> Pyruvate. L-Serine <=> Pyruvate + Ammonia (R00220, EC 4.3.1.17, 4.3.1.19). Catalysed by L-serine dehydratase: sdaAA (MUN89_14185), sdaAB (MUN89_14190); threonine dehydratase: eutB (MUN89_03840), ilvA (MUN89_15370).
L-Cystathionine <=> L-Cysteine. L-Cystathionine + H2O <=> L-Cysteine + Ammonia + 2-Oxobutanoate (R01001, EC 4.4.1.1). Catalysed by cystathionine gamma-lyase / homocysteine desulfhydrase: MUN89_17580.
L-Cystathionine <=> L-Homocysteine. L-Cystathionine + H2O <=> L-Homocysteine + Ammonia + Pyruvate (R01286, EC 4.4.1.13). Catalysed by cysteine-S-conjugate beta-lyase: metC (MUN89_00415); cysteine-S-conjugate beta-lyase: MUN89_09180.
L-Homocysteine <=> L-Methionine. 5-Methyltetrahydrofolate + L-Homocysteine <=> Tetrahydrofolate + L-Methionine (R00946, EC 2.1.1.13). Catalysed by 5-methyltetrahydrofolate--homocysteine methyltransferase: metH (MUN89_00425); methionine synthase / methylenetetrahydrofolate reductase (NADH): MUN89_00420.
2-(2'-Methylthio)ethylmalic acid <=> 3-(2'-Methylthio)ethylmalic acid (R08620, EC 4.2.1.170). Catalysed by 3-isopropylmalate/(R)-2-methylmalate dehydratase large subunit: leuC.
2-Oxo-5-methylthiopentanoic acid <=> Homomethionine. 2-Oxo-5-methylthiopentanoic acid + L-Amino acid <=> Homomethionine + 2-Oxo acid (R08622, EC 2.6.1.-). Catalysed by branched-chain amino acid aminotransferase: MUN89_03150, MUN89_08360, ilvE.
L-Homocysteine <=> L-Methionine. 5-Methyltetrahydropteroyltri-L-glutamate + L-Homocysteine <=> Tetrahydropteroyltri-L-glutamate + L-Methionine (R04405, EC 2.1.1.14). Catalysed by 5-methyltetrahydropteroyltriglutamate--homocysteine methyltransferase: metE (MUN89_07820).
D-Glycerate <=> 2-Phospho-D-glycerate. D-Glycerate + ATP <=> 2-Phospho-D-glycerate + ADP (R08572, EC 2.7.1.165). Catalysed by glycerate 2-kinase: MUN89_03635.
2-Phospho-D-glycerate <=> Phosphoenolpyruvate. 2-Phospho-D-glycerate <=> Phosphoenolpyruvate + H2O (R00658, EC 4.2.1.11). Catalysed by enolase 1/2/3: eno (MUN89_08085).
2-Phospho-D-glycerate <=> 3-Phospho-D-glycerate (R01518, EC 5.4.2.11, 5.4.2.12). Catalysed by 2,3-bisphosphoglycerate-dependent phosphoglycerate mutase: MUN89_11500, MUN89_12525; 2,3-bisphosphoglycerate-independent phosphoglycerate mutase: gpmI (MUN89_08080).
